One subsystem of AGORA 1.03 Propionibacterium granulosum DSM 20700, a genome-scale metabolic model of Propionibacterium granulosum DSM 20700: 7 reactions and 7 genes.

1. Alanine dehydrogenase (EC 1.4.1.1)
   L-alanine + Water + Nicotinamide adenine dinucleotide ⇌ proton + Nicotinamide adenine dinucleotide - reduced + Ammonium + pyruvate  (cytosol)
   Genes: g.207782.CDS.937

2. Alanine Racemase, EC 5.1.1.1
   L-alanine ⇌ D-alanine  (cytosol)
   Genes: g.207782.CDS.8 or g.207782.CDS.825

3. D-alanine--D-alanine ligase (EC 6.3.2.4)
   2 D-alanine + ATP → ADP + D-Alanyl-D-alanine + proton + hydrogenphosphate  (cytosol)
   Genes: unknown gene

4. L-Asparagine Amidohydrolase / Cyanoamino Acid Metabolism / Nitrogen Metabolism Ec:3.5.1.1 Ec:3.5.1.38
   L-asparagine + Water → L-aspartate(1-) + Ammonium  (cytosol)
   Genes: g.207782.CDS.1676

5. argininosuccinate synthase, reversible
   L-aspartate(1-) + ATP + L-citrulline ⇌ AMP + N(omega)-(L-Arginino)succinate + proton + Diphosphate  (cytosol)
   Genes: g.207782.CDS.889

6. Argininosuccinate Lyase, EC 4.3.2.1
   N(omega)-(L-Arginino)succinate ⇌ L-argininium(1+) + Fumarate  (cytosol)
   Genes: g.207782.CDS.623

7. L-aspartase, EC 4.3.1.1
   L-aspartate(1-) → Fumarate + Ammonium  (cytosol)
   Genes: g.207782.CDS.1330

Subsystem: Alanine and aspartate metabolism